Pathway: Sesquiterpenoid and triterpenoid biosynthesis - Brachyspira pilosicoli P43/6/78
KEGG pathway bpip00909
Organism: Brachyspira pilosicoli P43/6/78 (Prokaryotes > Bacteria > Spirochaetota > Brachyspira)
Projected from a reference pathway through KEGG orthologs, so not all of it need apply to this organism.
Only part of this genome's gene assignments is listed here.
Class: Metabolism > Metabolism of terpenoids and polyketides

Sesquiterpenoids (C15 terpenoids) are a group of terpenoids consisting of three isoprene units. They are derive from farnesyl diphosphate (FPP) and can be cyclized to produce various skeletal structures. Sesquiterpenoid biosynthesis begins with the loss of diphosphate from FPP under the action of sesquiterpene synthesis enzymes, generating an allylic cation that is highly susceptible to intramolecular attacks. Cyclization of the farnesyl cation may take place onto either of the remaining double bonds with the result that 6-, 10-, or 11-membered rings may be formed. Many sesquiterpenoids have been isolated from plants, fungi, marine organisms, and Streptomyces species. This map shows a few examples of acyclic and cyclic sesquiterpenoids.

Reactions:
- trans,trans-Farnesyl diphosphate => Presqualene diphosphate. 2 trans,trans-Farnesyl diphosphate <=> Diphosphate + Presqualene diphosphate (R00702, EC 2.5.1.21). Catalysed by farnesyl-diphosphate farnesyltransferase: BPP43_06085.
- Presqualene diphosphate => Squalene. Presqualene diphosphate + NADPH + H+ <=> Diphosphate + Squalene + NADP+ (R02872, EC 2.5.1.21). Catalysed by farnesyl-diphosphate farnesyltransferase: BPP43_06085.
